One subsystem of Path2Models BMID000000140926, a genome-scale metabolic model of Geobacter metallireducens (strain GS-15 / ATCC 53774 / DSM 7210): 20 reactions and 28 genes.
The model assigns no subsystems; reactions are grouped by the KEGG pathway of their KEGG reaction, so a group may be only a fragment of its pathway. Arrows are two-way because the pipeline did not curate directions.

- beta-D-fructofuranose 6-phosphate(2-) ⇌ alpha-D-glucose 6-phosphate(2-) in the intracellular. alpha-D-Glucose 6-phosphate ketol-isomerase (EC 5.3.1.9), encoded by Gmet_2458 or MetaCyc_GHNY_2497_MONOMER.
- H(+) + alpha-D-glucose 6-phosphate(2-) + ADP ⇌ ATP + alpha-D-glucose in the intracellular. ATP:alpha-D-glucose 6-phosphotransferase (EC 2.7.1.1, 2.7.1.2), encoded by Gmet_1639.
- maltose + H2O ⇌ 2 alpha-D-glucose in the intracellular. maltose glucohydrolase (EC 3.2.1.20), encoded by Gmet_2391.
- H2O + alpha-D-glucose 6-phosphate(2-) ⇌ phosphate + alpha-D-glucose in the intracellular. alpha-D-Glucose 6-phosphate phosphohydrolase (EC 3.1.3.9), encoded by Gmet_1639.
- H(+) + UDP + alpha,alpha-trehalose 6-phosphate(2-) ⇌ alpha-D-glucose 6-phosphate(2-) + UDP-D-glucose(2-) in the intracellular. UDPglucose:D-glucose-6-phosphate 1-alpha-D-glucosyltransferase (EC 2.4.1.15), no gene assigned.
- alpha-D-glucose 6-phosphate(2-) ⇌ alpha-D-glucose 1-phosphate(2-) in the intracellular. alpha-D-Glucose 1-phosphate 1,6-phosphomutase (EC 5.4.2.10, 5.4.2.2, 5.4.2.5, 5.4.2.6, 5.4.2.8), encoded by MetaCyc_GHNY_136_MONOMER or MetaCyc_GHNY_998_MONOMER or MetaCyc_GHNY_3223_MONOMER.
- H(+) + diphosphate(3-) + UDP-D-glucose(2-) ⇌ H(+) + UTP (3-) + alpha-D-glucose 1-phosphate(2-) in the intracellular. UTP:alpha-D-glucose-1-phosphate uridylyltransferase (EC 2.7.7.9), encoded by Gmet_1159 or MetaCyc_GHNY_1169_MONOMER.
- H(+) + ATP + alpha-D-glucose 1-phosphate(2-) ⇌ diphosphate(3-) + ADP-D-glucose in the intracellular. ATP:alpha-D-glucose-1-phosphate adenylyltransferase (EC 2.7.7.27), encoded by Gmet_2768 or MetaCyc_GHNY_2806_MONOMER.
- linear maltodextrin + ADP ⇌ ADP-D-glucose + linear maltodextrin in the intracellular. ADP-glucose:1,4-alpha-D-glucan 4-alpha-D-glucosyltransferase (EC 2.4.1.21), encoded by Gmet_0707 or Gmet_3175.
- linear maltodextrin + alpha-D-glucose 1-phosphate(2-) ⇌ starch + phosphate in the intracellular. 1,4-alpha-D-Glucan:orthophosphate alpha-D-glucosyltransferase (EC 2.4.1.1), encoded by Gmet_0940 or Gmet_2767 or Gmet_3159.
- starch ⇌ starch + H2O in the intracellular. 1,4-alpha-D-Glucan glucanohydrolase (EC 3.2.1.1), encoded by Gmet_3469.
- alpha,alpha-trehalose ⇌ starch in the intracellular. R09995, encoded by Gmet_3467 or Gmet_3468.
- maltose ⇌ D-glucopyranose + linear maltodextrin in the intracellular. 1,4-alpha-D-Glucan:1,4-alpha-D-glucan 4-alpha-D-glycosyltransferase (EC 2.4.1.25), encoded by Gmet_2391.
- H(+) + alpha,alpha-trehalose + ADP ⇌ D-glucopyranose + ADP-D-glucose in the intracellular. ADP-glucose: D-glucose 1-alpha-D-glucosyltransferase (EC 2.4.1.245), encoded by MetaCyc_GHNY_3521_MONOMER.
- H2O + UDP-D-glucose(2-) + 2 NAD(+) ⇌ 3 H(+) + 2 NADH(2-) + UDP-alpha-D-glucuronate(3-) in the intracellular. UDP-glucose:NAD+ 6-oxidoreductase (EC 1.1.1.22), encoded by Gmet_1430 or MetaCyc_GHNY_1453_MONOMER or MetaCyc_GHNY_2032_MONOMER.
- UDP-alpha-D-galacturonate ⇌ UDP-alpha-D-glucuronate(3-) in the intracellular. UDP-glucuronate 4-epimerase (EC 5.1.3.6), encoded by Gmet_2330.
- H(+) + ADP + beta-D-fructofuranose 6-phosphate(2-) ⇌ beta-D-fructofuranose + ATP in the intracellular. ATP:D-fructose 6-phosphotransferase (EC 2.7.1.1, 2.7.1.4), encoded by Gmet_2805.
- H2O + alpha,alpha-trehalose 6-phosphate(2-) ⇌ alpha,alpha-trehalose + phosphate in the intracellular. Trehalose-6-phosphate phosphohydrolase (EC 3.1.3.12), encoded by Gmet_1090 or MetaCyc_GHNY_1099_MONOMER.
- alpha,alpha-trehalose ⇌ maltose in the intracellular. Maltose alpha-D-glucosylmutase (EC 5.4.99.16, 5.4.99.6), encoded by Gmet_3469.
- H2O + Cellulose ⇌ cellobiose + Cellulose in the intracellular. 1,4-(1,3;1,4)-beta-D-Glucan 4-glucanohydrolase (EC 3.2.1.4, 3.2.1.91), encoded by Gmet_2294.

Subsystem: Starch and sucrose metabolism